One subsystem of AGORA2 Haemophilus parainfluenzae HK262, a genome-scale metabolic model of Haemophilus parainfluenzae HK262, version 2.01: 11 reactions and 17 genes.
Reactions are grouped by the subsystem they have in other AGORA2 strains.

reaction | equation | compartment | EC | gene rule | PMID
S-Alkyl-L-cysteine S-oxide alkyl-sulfenate-lyase | S-Alkyl-L-cysteine S-oxide ⇌ 2-aminoacrylic acid + Alkyl sulfenate | cytoplasm | - | WP_005697210.1 or HMPREF1118_RS09075 | -
Adenosine phosphosulfate reductase (Menaquinol) | Menaquinol 8 + Phosphoadenosine phosphosulfate → 2 H+ + Menaquinone 8 + adenosine 3,5-bismonophosphate(4-) + Sulfite | cytoplasm | 1.8.4.8 | 1095745.3.1525_12.peg | -
sulfite reductase (NADPH2) | 5 H+ + 3 NADPH + Sulfite → 3 H2O + Hydrogen sulfide + 3 NADP+ | cytoplasm | 1.8.1.2 | 1095745.3.1528_15.peg or 1095745.3.1529_14.peg | -
Thiosulfate thiol sulfurtransferase | 2 Reduced glutathione + thiosulfate(2-) ⇌ Oxidized glutathione + Hydrogen sulfide + Sulfite | cytoplasm | - | I6H57_RS03690 [WP_005696027.1] | -
Thiosulfate Sulfurtransferase | hydrogen cyanide + thiosulfate(2-) ⇌ H+ + Sulfite + thiocyanate | cytoplasm | 2.8.1.1 | HMPREF1118_RS00135 | -
thiol-containing-reductant:hydroperoxide oxidoreductase | 2 Aryl thiol + Hydroperoxide ⇌ H2O + alcohol + Oxidized thiol-containing reductant (R-S-S-R) | cytoplasm | - | WP_005698093.1 or WP_005698352.1 or I6H57_RS05495 [WP_005697222.1] | -
2-mercaptoethanesulfonate,acetoacetate:NADP+ oxidoreductase | Acetoacetate + Coenzyme M + NADP+ ⇌ CO2 + NADPH + 2-(2-Oxopropylthio)ethanesulfonate | cytoplasm | - | WP_005697719.1 | -
S-Methyl-3-phospho-1-thio-D-glycerate phosphohydrolase | H2O + S-Methyl-3-phospho-1-thio-D-glycerate ⇌ H+ + S-Methyl-1-thio-D-glycerate + phosphate | cytoplasm | - | WP_005697409.1 or HMPREF1118_RS08390 | -
Sulfate adenyltransferase | ATP + GTP + H2O + sulfate → 5-adenylyl sulfate(2-) + GDP + phosphate + Diphosphate | cytoplasm | 2.7.7.4 | HMPREF1118_RS02280 and HMPREF1118_RS02285 | -
AMP,sulfite:thioredoxin-disulfide oxidoreductase(adenosine-5-phosphosulfate-forming) | H2O + Phosphoadenosine phosphosulfate + Reduced thioredoxin → AMP + 2 H+ + phosphate + Sulfite + Oxidized thioredoxin | cytoplasm | 1.8.4.10 | HMPREF1118_RS02290 and HMPREF1118_RS02290 | -
Thioredoxin reductase (EC 1.8.1.9) | H+ + NADPH + Oxidized thioredoxin ⇌ NADP+ + Reduced thioredoxin | cytoplasm | 1.8.1.9 | HMPREF1118_RS06920 | -

Genes: WP_005697210.1, HMPREF1118_RS09075, 1095745.3.1525_12.peg, WP_005698093.1, WP_005698352.1, I6H57_RS05495, WP_005697719.1, WP_005697409.1, HMPREF1118_RS08390, HMPREF1118_RS02290, HMPREF1118_RS02280, HMPREF1118_RS02285, 1095745.3.1528_15.peg, 1095745.3.1529_14.peg, HMPREF1118_RS00135, HMPREF1118_RS06920, I6H57_RS03690

Subsystem: Sulfur metabolism